Cardiolipin Biosynthesis CL(18:1(9Z)/16:0/18:1(9Z)/18:0) (SMP0079091, PW080107)

Organism: Bos taurus
Category: Metabolic

Description:
Cardiolipin (CL) is an important component of the inner mitochondrial membrane where it constitutes about 20% of the total lipid composition. It is essential for the optimal function of numerous enzymes that are involved in mitochondrial energy metabolism. (Wikipedia) Cardiolipin biosynthesis occurs mainly in the mitochondria, but there also exists an alternative synthesis route for CDP-diacylglycerol that takes place in the endoplasmic reticulum. This second route may supplement this pathway. All membrane-localized enzymes are coloured dark green in the image. First, dihydroxyacetone phosphate (or glycerone phosphate) from glycolysis is used by the cytosolic enzyme glycerol-3-phosphate dehydrogenase [NAD(+)] to synthesize sn-glycerol 3-phosphate. Second, the mitochondrial outer membrane enzyme glycerol-3-phosphate acyltransferase esterifies an acyl-group to the sn-1 position of sn-glycerol 3-phosphate to form 1-acyl-sn-glycerol 3-phosphate (lysophosphatidic acid or LPA). Third, the enzyme 1-acyl-sn-glycerol-3-phosphate acyltransferase converts LPA into phosphatidic acid (PA or 1,2-diacyl-sn-glycerol 3-phosphate) by esterifying an acyl-group to the sn-2 position of the glycerol backbone. PA is then transferred to the inner mitochondrial membrane to continue cardiolipin synthesis. Fourth, magnesium-dependent phosphatidate cytidylyltransferase catalyzes the conversion of PA into CDP-diacylglycerol. Fifth, CDP-diacylglycerol--glycerol-3-phosphate 3-phosphatidyltransferase synthesizes phosphatidylglycerophosphate (PGP). Sixth, phosphatidylglycerophosphatase and protein-tyrosine phosphatase dephosphorylates PGP to form phosphatidylglycerol (PG). Last, cardiolipin synthase catalyzes the synthesis of cardiolipin by transferring a phosphatidyl group from a second CDP-diacylglycerol to PG. It requires a divalent metal cation cofactor.

Reactions and transport:
1. NADH + Dihydroxyacetone phosphate + Hydrogen Ion => NAD + Glycerol 3-phosphate; catalyst: Glycerol-3-phosphate dehydrogenase [NAD(+)], cytoplasmic (GPD1)
2. Oleoyl-CoA + Glycerol 3-phosphate => Coenzyme A + LPA(18:1(9Z)/0:0); catalyst: Dihydroxyacetone phosphate acyltransferase (GNPAT)
3. LPA(18:1(9Z)/0:0) + Palmityl-CoA => Coenzyme A + PA(18:1(9Z)/16:0); catalyst: 1-acyl-sn-glycerol-3-phosphate acyltransferase delta (AGPAT4)
4. Transport: PA(18:1(9Z)/16:0) [Mitochondrial Outer Membrane] => PA(18:1(9Z)/16:0) [Mitochondrial Inner Membrane]
5. PA(18:1(9Z)/16:0) + Cytidine triphosphate => CDP-DG(18:1(9Z)/16:0) + Pyrophosphate; catalyst: Phosphatidate cytidylyltransferase 2 (CDS2); EC 2.7.7.41
6. CDP-DG(18:1(9Z)/16:0) + Glycerol 3-phosphate => Cytidine monophosphate + PGP(18:1(9Z)/16:0); catalyst: CDP-diacylglycerol--glycerol-3-phosphate 3-phosphatidyltransferase, mitochondrial (PGS1); EC 2.7.8.5
7. PGP(18:1(9Z)/16:0) + Water => PG(18:1(9Z)/16:0) + Phosphate; catalyst: Protein tyrosine phosphatase, mitochondrial 1 (PTPMT1)
8. CDP-DG(18:1(9Z)/18:0) + PG(18:1(9Z)/16:0) => Cytidine monophosphate + CL(18:1(9Z)/16:0/18:1(9Z)/18:0); catalyst: CRLS1 protein (CRLS1)

Linked pathways:
Glycolysis via Dihydroxyacetone phosphate

Proteins:
Glycerol-3-phosphate dehydrogenase [NAD(+)], cytoplasmic (GPD1, Q5EA88); Phosphatidate cytidylyltransferase 2 (CDS2, A0JNC1); Dihydroxyacetone phosphate acyltransferase (GNPAT, A4IF87); CDP-diacylglycerol--glycerol-3-phosphate 3-phosphatidyltransferase, mitochondrial (PGS1, Q2KJ28); CRLS1 protein (CRLS1, A5PJS7); Protein tyrosine phosphatase, mitochondrial 1 (PTPMT1, Q2NKZ7); 1-acyl-sn-glycerol-3-phosphate acyltransferase delta (AGPAT4, Q5E9R2)

Metabolites:
CDP-DG(18:1(9Z)/16:0); CDP-DG(18:1(9Z)/18:0); CL(18:1(9Z)/16:0/18:1(9Z)/18:0); Coenzyme A; Cytidine monophosphate; Cytidine triphosphate; Dihydroxyacetone phosphate; Glycerol 3-phosphate; Hydrogen Ion; LPA(18:1(9Z)/0:0); NAD; NADH; Oleoyl-CoA; PA(18:1(9Z)/16:0); PG(18:1(9Z)/16:0); PGP(18:1(9Z)/16:0); Palmityl-CoA; Phosphate; Pyrophosphate; Water